Folate biosynthesis in Dielma fastidiosa
Subsystem of 1034346.9 (emmamglass/ProbioticsAndWomensHealth), a genome-scale metabolic model of Dielma fastidiosa. It holds 7 reactions and 6 genes.
The model file names no subsystems; reactions are grouped by the subsystem or pathway that their identifiers have in BiGG, VMH, KEGG or MetaCyc, so a group may be only a fragment of its pathway.
Gene identifiers with a prefix, such as lhg:JMUB5056_0323, appear to be sequence matches in KEGG and can belong to other species.

reaction | equation | compartment | EC | gene rule | PMID
rxn00302_c: Gtp 8,9-Hydrolase | H2O + GTP => Formamidopyrimidine nucleoside triphosphate + H+ | cytosol | 3.5.4.16 | lhg:JMUB5056_0323 | -
rxn03419_c: Formamidopyrimidine Nucleoside Triphosphate Amidohydrolase | H2O + Formamidopyrimidine nucleoside triphosphate <=> 2,5-Diaminopyrimidine nucleoside triphosphate + Formate + H+ | cytosol | 3.5.4.16 | lhg:JMUB5056_0323 | -
rxn03421_c: 2,5-Diaminopyrimidine Nucleoside Triphosphate Mutase | 2,5-Diaminopyrimidine nucleoside triphosphate <=> 2,5-Diamino-6-(5'-triphosphoryl-3',4'-trihydroxy-2'-oxopentyl)- amino-4-oxopyrimidine | cytosol | 3.5.4.16 | lhg:JMUB5056_0323 | -
rxn03174_c: 2-Amino-4-Hydroxy-6-(Erythro-1,2,3-Trihydroxypropyl) Dihydropteridine Triphosphate Hydrolase | 2,5-Diamino-6-(5'-triphosphoryl-3',4'-trihydroxy-2'-oxopentyl)- amino-4-oxopyrimidine => 7,8-Dihydroneopterin 3'-triphosphate + H2O | cytosol | 3.5.4.16 | lhg:JMUB5056_0323 | -
rxn03167_c: 2-Amino-4-Hydroxy-6-(Erythro-1,2,3-Trihydroxypropyl) Dihydropteridine Triphosphate Phosphohydrolase (Alkaline Optimum) | 3 H2O + 7,8-Dihydroneopterin 3'-triphosphate => Dihydroneopterin + 3 Phosphate + 2 H+ | cytosol | 3.1.3.1 | llm:llmg_1854 | -
rxn24829_c: Molybdenum Cofactor Biosynthesis Protein 1 | H2O + GTP => 8-amino-2,12,12-trihydroxy-4,4a,5a,6,9,10,11,11a,12,12a-decahydro-[1,3,2]dioxaphosphinino[4',5':5,6]pyrano[3,2-g]pteridine 2-oxide + PPi + H+ | cytosol | 4.1.99.18 | leo:AMK43_04775 or slw:BRW62_07690 or cbei:LF65_03645 | -
rxn19488_c: 7,8-dihydrofolate synthetase | Dihydropteroate + ATP + L-Glutamate => ADP + Phosphate + H+ + Dihydrofolate | cytosol | 6.3.2.12, 6.3.2.17 | absi:A9CBEGH2_19730 | -